Cardiolipin Biosynthesis CL(16:1(9Z)/20:3(11Z,14Z,17Z)/18:1(9Z)/22:5(7Z,10Z,13Z,16Z,19Z)) (SMP0285168)

Organism: Mus musculus
Category: Metabolite Pathway / Metabolic

Summary:
Cardiolipin (CL) is an important component of the inner mitochondrial membrane where it constitutes about 20% of the total lipid composition. It is essential for the optimal function of numerous enzymes that are involved in mitochondrial energy metabolism (Wikipedia). Cardiolipin biosynthesis occurs mainly in the mitochondria, but there also exists an alternative synthesis route for CDP-diacylglycerol that takes place in the endoplasmic reticulum. This second route may supplement this pathway. All membrane-localized enzymes are coloured dark green in the image. First, dihydroxyacetone phosphate (or glycerone phosphate) from glycolysis is used by the cytosolic enzyme glycerol-3-phosphate dehydrogenase [NAD(+)] to synthesize sn-glycerol 3-phosphate. Second, the mitochondrial outer membrane enzyme glycerol-3-phosphate acyltransferase esterifies an acyl-group to the sn-1 position of sn-glycerol 3-phosphate to form 1-acyl-sn-glycerol 3-phosphate (lysophosphatidic acid or LPA). Third, the enzyme 1-acyl-sn-glycerol-3-phosphate acyltransferase converts LPA into phosphatidic acid (PA or 1,2-diacyl-sn-glycerol 3-phosphate) by esterifying an acyl-group to the sn-2 position of the glycerol backbone. PA is then transferred to the inner mitochondrial membrane to continue cardiolipin synthesis. Fourth, magnesium-dependent phosphatidate cytidylyltransferase catalyzes the conversion of PA into CDP-diacylglycerol. Fifth, CDP-diacylglycerol--glycerol-3-phosphate 3-phosphatidyltransferase synthesizes phosphatidylglycerophosphate (PGP). Sixth, phosphatidylglycerophosphatase and protein-tyrosine phosphatase dephosphorylates PGP to form phosphatidylglycerol (PG). Last, cardiolipin synthase catalyzes the synthesis of cardiolipin by transferring a phosphatidyl group from a second CDP-diacylglycerol to PG. It requires a divalent metal cation cofactor.

Reactions among these elements:
1. Dihydroxyacetone phosphate + NADH => Glycerol 3-phosphate + NAD; enzyme: Glycerol-3-phosphate dehydrogenase [NAD(+)], cytoplasmic (Gpd1)

Proteins:
Glycerol-3-phosphate dehydrogenase [NAD(+)], cytoplasmic (Gpd1, P13707); Glycerol-3-phosphate dehydrogenase [NAD(+)], cytoplasmic (Gpd1, Q5DTS5); 1-Acyl-sn-glycerol-3-phosphate acyltransferase epsilon (Agpat5, Q9D1E8); 1-acyl-sn-glycerol-3-phosphate acyltransferase epsilon (Agpat5, Q8CGN6); Phosphatidate cytidylyltransferase 2 (Cds2, Q99L43); Phosphatidate cytidylyltransferase 2 (Cds2, Q6NSU1); CDP-diacylglycerol--glycerol-3-phosphate 3-phosphatidyltransferase, mitochondrial (Pgs1, Q8BHF7); CDP-diacylglycerol--glycerol-3-phosphate 3-phosphatidyltransferase, mitochondrial (Pgs1, Q8R4R7); Phosphatidylglycerophosphatase and protein-tyrosine phosphatase 1 (Ptpmt1, Q66GT5); Phosphatidylglycerophosphatase and protein-tyrosine phosphatase 1 (Ptpmt1, Q9D622); Glycerol-3-phosphate acyltransferase; Cardiolipin synthase

Genes in the diagram:
Gpam, Crls1

Metabolites:
CDP-DG(18:1(9Z)/22:5(7Z,10Z,13Z,16Z,19Z)); Coenzyme A; Cytidine monophosphate; Cytidine triphosphate; Dihydroxyacetone phosphate; Eicosatrienoyl-CoA; Glycerol 3-phosphate; Hydrogen Ion; LysoPA(16:1(9Z)/0:0); NAD; NADH; PG(16:0/16:0); Phosphate; Pyrophosphate; Water

References:
PMID 3027100, PMID 3755721, PMID 3015943, PMID 1721057, PMID 16682971, PMID 16141072